One subsystem of SRR9220378.asm1 (Gibbons-Lab/2021_microbiome_course_data), a genome-scale metabolic model of an organism or community that the file does not name: 12 reactions and 4 genes.
The model file names no subsystems; reactions are grouped by the subsystem or pathway that their identifiers have in BiGG, VMH, KEGG or MetaCyc, so a group may be only a fragment of its pathway.

- Acetyl-CoA + Hexanoyl-CoA (n-C6:0CoA) <-> 3-Oxooctanoyl-CoA + CoA in the cytosol. Acetyl-CoA C-acyltransferase (hexanoyl-CoA) (r) (EC 2.3.1.9), no gene assigned.
- Acetyl-CoA + ATP + Bicarbonate -> ADP + H+ + Malonyl CoA + Phosphate in the cytosol. Acetyl-CoA carboxylase (EC 6.4.1.2), encoded by k141_12_222 or k141_12_223 or (k141_12_222 and k141_12_223).
- Acyl carrier protein + Malonyl CoA <-> CoA + Malonyl-[acyl-carrier protein] in the cytosol. Malonyl-CoA-ACP transacylase (EC 2.3.1.-, 2.3.1.0, 2.3.1.39, 2.3.1.85, 2.3.1.86), encoded by k141_12_221.
- Decanoyl-CoA (n-C10:0CoA) + FAD <-> Trans-Dec-2-enoyl-CoA + FADH2 in the cytosol. Acyl-CoA dehydrogenase (decanoyl-CoA) (EC 1.3.99.3), no gene assigned.
- FAD + Tetradecanoyl-CoA (n-C14:0CoA) <-> FADH2 + Trans-Tetradec-2-enoyl-CoA in the cytosol. Acyl-CoA dehydrogenase (tetradecanoyl-CoA) (EC 1.3.3.6, 1.3.8.7, 1.3.8.8, 1.3.8.9, 1.3.99.-, 1.3.99.3), no gene assigned.
- Tetradecenoyl-CoA (n-C14:1CoA) <-> Trans-Tetradec-2-enoyl-CoA in the cytosol. 3-cis-2-trans-enoyl-CoA isomerase (EC 5.3.3.8), no gene assigned.
- FAD + Palmitoyl-CoA (n-C16:0CoA) <-> FADH2 + Trans-Hexadec-2-enoyl-CoA in the cytosol. Acyl-CoA dehydrogenase (hexadecanoyl-CoA) (EC 1.3.3.6, 1.3.8.7, 1.3.8.8, 1.3.8.9, 1.3.99.-, 1.3.99.3), no gene assigned.
- Hexadecenoyl-CoA (n-C16:1CoA) <-> Trans-Hexadec-2-enoyl-CoA in the cytosol. 3-cis-2-trans-enoyl-CoA isomerase (EC 5.3.3.8), no gene assigned.
- Acetyl-CoA + Oxalate <-> Acetate + Oxalyl-CoA in the cytosol. Acetyl-CoA:oxalate CoA-transferase, encoded by k141_6_54.
- Acetyl-CoA + Propanoyl-CoA <-> 3-Ocopentanoyl-CoA + CoA in the cytosol. Acetyl-CoA C-acyltransferase (3-oxovaleryl-CoA), no gene assigned.
- 3-Ocopentanoyl-CoA + H+ + NADH <-> 3-Hydroxypentoyl-CoA + NAD+ in the cytosol. 3-hydroxyacyl-CoA dehydrogenase (3-hydroxyacyl-CoA dehydrogenase (3-oxovaleryl-CoA)), no gene assigned.
- 3-Hydroxypentoyl-CoA <-> H2O + Pent-2-enoyl-CoA in the cytosol. 3-hydroxyacyl-CoA dehydratase (3-hydroxypentanoyl-CoA), no gene assigned.

Subsystem: Membrane Lipid Metabolism